A KEGG organism pathway
Organism: Mycobacterium tuberculosis variant microti (Prokaryotes > Bacteria > Actinomycetota > Mycobacterium)
Projected from a reference pathway through KEGG orthologs, so not all of it need apply to this organism.

Reaction sequence 1:
Step 1: Sulfate <=> Adenylyl sulfate. ATP + Sulfate <=> Diphosphate + Adenylyl sulfate (R00529, EC 2.7.7.4). Catalysed by bifunctional enzyme CysN/CysC: RN08_1439; sulfate adenylyltransferase subunit 2: RN08_1438.
Step 2: Adenylyl sulfate => 3'-Phosphoadenylyl sulfate. ATP + Adenylyl sulfate <=> ADP + 3'-Phosphoadenylyl sulfate (R00509, EC 2.7.1.25). Catalysed by bifunctional enzyme CysN/CysC: RN08_1439.
Step 3: 3'-Phosphoadenylyl sulfate => Sulfite. Thioredoxin + 3'-Phosphoadenylyl sulfate <=> Thioredoxin disulfide + Sulfite + Adenosine 3',5'-bisphosphate (R02021, EC 1.8.4.8). Catalysed by phosphoadenosine phosphosulfate reductase: RN08_2654.
Step 4: Sulfite <=> Hydrogen sulfide. Hydrogen sulfide + 6 Oxidized ferredoxin + 3 H2O <=> Sulfite + 6 Reduced ferredoxin + 6 H+ (R00859, EC 1.8.7.1). Catalysed by sulfite reductase (ferredoxin): RN08_2652.

Reaction sequence 2:
Step 1: L-Serine => O-Acetyl-L-serine. L-Serine + Acetyl-CoA <=> O-Acetyl-L-serine + CoA (R00586, EC 2.3.1.30). Catalysed by serine O-acetyltransferase: RN08_2590.
Step 2: O-Acetyl-L-serine + Hydrogen sulfide => L-Cysteine. O-Acetyl-L-serine + Hydrogen sulfide <=> L-Cysteine + Acetate (R00897, EC 2.5.1.47). Catalysed by cysteine synthase: RN08_2589.

Further reactions:
* 3'-Phosphoadenylyl sulfate => Adenylyl sulfate. 3'-Phosphoadenylyl sulfate + H2O <=> Adenylyl sulfate + Orthophosphate (R00508, EC 3.1.3.7). Catalysed by 3'(2'), 5'-bisphosphate nucleotidase: RN08_2362; bifunctional oligoribonuclease and PAP phosphatase NrnA: RN08_3129.
* Sulfite => Sulfate. Sulfite + Oxygen + H2O <=> Sulfate + Hydrogen peroxide (R00533, EC 1.8.3.1). Catalysed by sulfite oxidase: RN08_1952.
* O-Succinyl-L-homoserine + Hydrogen sulfide => Succinate + L-Homocysteine. O-Succinyl-L-homoserine + Hydrogen sulfide <=> L-Homocysteine + Succinate (R01288, EC 2.5.1.48, 2.5.1.-). Catalysed by cystathionine gamma-synthase: RN08_1210; O-succinylhomoserine sulfhydrylase: RN08_0438.
* Hydrogen sulfide => Polysulfide. n Hydrogen sulfide + n Quinone <=> Polysulfide + n Hydroquinone (R10152, EC 1.8.5.4). Catalysed by sulfide:quinone oxidoreductase: RN08_0373.
* Methanethiol => Dimethyl sulfide. S-Adenosyl-L-methionine + Methanethiol <=> S-Adenosyl-L-homocysteine + Dimethyl sulfide (R11546, EC 2.1.1.334). Catalysed by methanethiol S-methyltransferase: RN08_3574.
* Thiosulfate => Sulfite. Thiosulfate + Cyanide ion <=> Sulfite + Thiocyanate (R01931, EC 2.8.1.1). Catalysed by thiosulfate/3-mercaptopyruvate sulfurtransferase: RN08_0911, RN08_2536, RN08_3433, RN08_3622.
* L-Homoserine => O-Succinyl-L-homoserine. Succinyl-CoA + L-Homoserine <=> CoA + O-Succinyl-L-homoserine (R01777, EC 2.3.1.46). Catalysed by homoserine O-acetyltransferase/O-succinyltransferase: RN08_3690.

Other genes on the map:
* RN08_2663: sulfate ABC transporter substrate-binding lipoprotein SubI [K23163]
* RN08_2662: sulfate ABC transporter permease CysT [K02046]
* RN08_2661: sulfate ABC transporter permease CysW [K02047]
* RN08_2660: sulfate ABC transporter ATP-binding protein CysA [K02045; EC 7.3.2.3]

This pathway is Sulfur metabolism - Mycobacterium tuberculosis variant microti.
KEGG pathway mmic00920
Class: Metabolism > Energy metabolism

Modules complete in this genome:
* Cysteine biosynthesis, serine => cysteine (M00021)
* Assimilatory sulfate reduction, sulfate => H2S (M00176)
